AGORA2 Staphylococcus aureus M0994: Glyoxylate and dicarboxylate metabolism
Organism: Staphylococcus aureus M0994
7 reactions and 9 genes.

- Formate + NAD+ -> CO2 + NADH in the cytosol. Formate Dehydrogenase (EC 1.2.1.2), encoded by WUQ_RS13225 or WUQ_RS16015 or WUQ_RS13085. Rhea 15988; KEGG R00519; MetaNetX MNXR99475.
- CO2 + glycolaldehyde -> H+ + 3-hydroxypyruvate in the cytosol. Glycoaldehyde:CO2 ligase (EC 4.1.1.40), no gene assigned. MetaNetX MNXR3013.
- Oxidized ferredoxin + 2 L-glutamate <-> 2-Oxoglutarate + Reduced ferredoxin + L-glutamine in the cytosol. glu-L[c]:ferredoxin oxidoreductase (transaminating) (EC 1.4.7.1), encoded by WUQ_RS13965. MetaNetX MNXR35431.
- glyoxylate + H2O + NAD+ -> 2 H+ + NADH + oxalate(2-) in the cytosol. Glyoxylate Oxidase, encoded by WUQ_RS11430 or WUQ_RS12320. MetaNetX MNXR100304.
- glyoxylate + H+ + NADH -> glycolate + NAD+ in the cytosol. Glycolate dehydrogenase (NAD) (EC 1.1.1.26), encoded by (WUQ_RS13200 or WUQ_RS06050) and (WUQ_RS06050 or WUQ_RS13200). MetaNetX MNXR2759.
- glyoxylate + H+ + NADPH -> glycolate + NADP+ in the cytosol. Glycolate Dehydrogenase (NADP) (EC 1.1.1.79), encoded by (WUQ_RS06050 or WUQ_RS13200) and (WUQ_RS13200 or WUQ_RS06050). Rhea 10995; KEGG R00465; MetaNetX MNXR100332.
- 2-phosphonatoglycolate(3-) + H2O -> glycolate + phosphate in the cytosol. Phosphoglycolate Phosphatase (EC 3.1.3.18), encoded by WUQ_RS13280. MetaNetX MNXR4193.

Genes: WUQ_RS13225, WUQ_RS16015, WUQ_RS13085, WUQ_RS13965, WUQ_RS11430, WUQ_RS12320, WUQ_RS13200, WUQ_RS06050, WUQ_RS13280